One subsystem of AGORA2 Streptococcus mutans NFSM2, a genome-scale metabolic model of Streptococcus mutans NFSM2, version 2.01: 5 reactions and 9 genes.

- (S)-2-Acetolactate + H+ => (R)-Acetoin + CO2 in the cytosol. acetolactate decarboxylase (EC 4.1.1.5), encoded by budA or SMU52_RS08270. MetaNetX MNXR79588.
- (R)-Acetoin + CoA + NAD+ <=> Acetaldehyde + Acetyl-CoA + H+ + NADH in the cytosol. acetoin dehydrogenase complex (EC 2.3.1.190), encoded by SMU52_RS00560 and SMU52_RS03670 and SMU52_RS01795 and SMU52_RS01800. MetaNetX MNXR9077.
- R R 2 3 Butanediol + NAD+ <=> (R)-Acetoin + H+ + NADH in the cytosol. R R butanediol dehydrogenase (EC 1.1.1.4), encoded by SMU52_RS08095. MetaNetX MNXR79587.
- crotonoyl-CoA(4-) + H+ + NADH <=> Butanoyl-CoA + NAD+ in the cytosol. acyl-CoA dehydrogenase (butanoyl-CoA) (EC 1.3.8.1), encoded by SMU52_RS06835. MetaNetX MNXR410.
- H2O + NAD+ + Succinic semialdehyde <=> 2 H+ + NADH + Succinate in the cytosol. succinate-semialdehyde dehydrogenase (NAD), reversible (EC 1.2.1.16, 1.2.1.24), encoded by SMU52_RS09265. MetaNetX MNXR4909.

Subsystem: Butanoate metabolism